One subsystem of AGORA2 Escherichia coli O10K5LH4 str ATCC 23506, a genome-scale metabolic model of Escherichia coli O10K5LH4 str ATCC 23506, version 2.01: 34 reactions and 41 genes.

reaction | equation | compartment | EC | gene rule | PMID
3-hydroxycinnamate hydroxylase | 3-hydroxycinnamic acid + H+ + NADH + O2 → 2,3-dihydroxicinnamic acid + H2O + NAD+ | cytosol | 1.14.13.- | ECK5_RS22465 | -
2,3-dihydroxycinnamate 1,2-dioxygenase | 2,3-dihydroxicinnamic acid + O2 → H+ + 2-hydroxy-6-ketononatrienedioate | cytosol | 1.13.11.16 | ECK5_RS22460 | -
2-hydroxy-6-ketononotrienedioate hydrolase | H2O + 2-hydroxy-6-ketononatrienedioate → Fumarate + H+ + 2-Oxopent-4-enoate | cytosol | 3.7.1.14 | ECK5_RS22455 | -
2-oxopent-4-enoate hydratase | H2O + 2-Oxopent-4-enoate → 4-Hydroxy-2-oxopentanoate | cytosol | 4.2.1.80 | WP_000160710.1 or ECK5_RS22450 | -
4-hydroxy-2-oxopentanoate aldolase | 4-Hydroxy-2-oxopentanoate → Acetaldehyde + Pyruvate | cytosol | 4.1.3.39 | (ECK5_RS22440 or WP_001013499.1) or (WP_001013499.1 or ECK5_RS22440) | -
3-(3-hydroxy-phenyl)propionate hydroxylase | 3-(3-hydroxy-phenyl)propionate + H+ + NADH + O2 → 3-(2,3-Dihydroxyphenyl)propanoate + H2O + NAD+ | cytosol | 1.14.13.- | ECK5_RS22465 | -
2,3-dihydroxypheylpropionate 1,2-dioxygenase | 3-(2,3-Dihydroxyphenyl)propanoate + O2 → H+ + 2-Hydroxy-6-oxonona-2,4-diene-1,9-dioate | cytosol | 1.13.11.16 | ECK5_RS22460 | -
2-hydroxy-6-ketonona-2,4-dienedioic acid hydrolase | H2O + 2-Hydroxy-6-oxonona-2,4-diene-1,9-dioate → H+ + 2-Oxopent-4-enoate + Succinate | cytosol | 3.7.1.- | ECK5_RS22455 | -
Cinnamate dioxygenase | trans-Cinnamate + H+ + NADH + O2 → cis-3-(3-carboxyethenyl)-3,5-cyclohexadiene-1,2-diol + NAD+ | cytosol | 1.14.12.19, 1.14.12.- | ECK5_RS14605 or ECK5_RS14610 | -
2,3-dihydroxycinnamate dehydrogenase | cis-3-(3-carboxyethenyl)-3,5-cyclohexadiene-1,2-diol + NAD+ → 2,3-dihydroxicinnamic acid + H+ + NADH | cytosol | 1.3.1.87 | ECK5_RS14620 | -
3-deoxy-D-arabino-heptulosonate 7-phosphate synthetase | D-Erythrose 4-phosphate + H2O + Phosphoenolpyruvate → 2-Dehydro-3-deoxy-D-arabino-heptonate 7-phosphate + phosphate | cytosol | 4.1.2.15 | unknown gene and (ECK5_RS03710 or ECK5_RS15340 or ECK5_RS10610) and unknown gene | -
3-dehydroquinate synthase | 2-Dehydro-3-deoxy-D-arabino-heptonate 7-phosphate → 3-Dehydroquinate + phosphate | cytosol | 4.2.3.4 | WP_000439848.1 or ECK5_RS08170 | -
3-dehydroquinate dehydratase, irreversible | 3-Dehydroquinate → 3-Dehydroshikimate + H2O | cytosol | 4.2.1.10 | ECK5_RS10675 | -
shikimate dehydrogenase | 3-Dehydroshikimate + H+ + NADPH ⇌ NADP+ + Shikimate | cytosol | 1.1.1.25 | ECK5_RS14245 or ECK5_RS10680 or WP_000451243.1 or WP_000383469.1 | -
shikimate:NAD+ 3-oxidoreductase | NAD+ + Shikimate ⇌ 3-Dehydroshikimate + H+ + NADH | cytosol | - | WP_000383469.1 | -
shikimate kinase | ATP + Shikimate → ADP + H+ + Shikimate 5-phosphate | cytosol | 2.7.1.71 | 1246623.3.3235_1.peg | -
3-phosphoshikimate 1-carboxyvinyltransferase | Phosphoenolpyruvate + Shikimate 5-phosphate ⇌ 5-O-(1-Carboxyvinyl)-3-phosphoshikimate + phosphate | cytosol | 2.5.1.19 | 1246623.3.4508_6.peg | -
chorismate synthase | 5-O-(1-Carboxyvinyl)-3-phosphoshikimate → chorismate + phosphate | cytosol | 4.2.3.5 | 1246623.3.1384.peg | -
chorismate mutase | chorismate → Prephenate | cytosol | 5.4.99.5 | 1246623.3.259_10.peg or 1246623.3.4238_10_13.peg or 1246623.3.4239_10_23.peg | -
L-arogenate aminotransferase | L-Arogenate + 2-Oxoglutarate ⇌ L-glutamate + Prephenate | cytosol | - | WP_001309772.1 or ECK5_RS19870 | -
Phenylalanine Transaminase | 2-Oxoglutarate + L-phenylalanine ⇌ L-glutamate + keto-phenylpyruvate | cytosol | 2.6.1.1, 2.6.1.42, 2.6.1.5, 2.6.1.57, 2.6.1.58, 2.6.1.9 | 1246623.3.2025_21.peg or 1246623.3.3774_20.peg or 1246623.3.3832_21.peg or 1246623.3.3926_16.peg or 1246623.3.4528_21.peg | -
Phenylpyruvate:Oxygen Oxidoreductase (Hydroxylating, Decarboxylating) | O2 + keto-phenylpyruvate → 2-Hydroxyphenylacetate + CO2 | cytosol | 1.13.11.27 | (ECK5_RS13210 or WP_001702550.1) or (WP_001702550.1 or ECK5_RS13210) | -
L-arogenate:2-oxoglutarate aminotransferase | L-Arogenate + Oxaloacetate ⇌ L-aspartate + Prephenate | cytosol | 2.6.1.57 | 1246623.3.2025_21.peg or 1246623.3.3774_20.peg or 1246623.3.3832_21.peg or 1246623.3.3926_16.peg or 1246623.3.4528_21.peg | -
prephenate dehydratase | H+ + Prephenate → CO2 + H2O + keto-phenylpyruvate | cytosol | 4.2.1.51 | 1246623.3.4238_10_13.peg | -
L-quinate:NADP+ 3-oxidoreductase | NADP+ + Quinate ⇌ 3-Dehydroquinate + H+ + NADPH | cytosol | - | WP_000383469.1 | -
Quinate:NAD+ 5-oxidoreductase | NAD+ + Quinate ⇌ 3-Dehydroquinate + H+ + NADH | cytosol | - | WP_000383469.1 | -
Melilotate 3-monooxygenase | H+ + Melilotate + NADH + O2 → 3-(2,3-Dihydroxyphenyl)propanoate + H2O + NAD+ | cytosol | 1.14.13.4 | ECK5_RS22465 | -
L-Phenylalanine Carboxy-Lyase | H+ + L-phenylalanine → CO2 + 2-phenylethanamine | cytosol | 4.1.1.28, 4.1.1.53 | ECK5_RS04320 or WP_001005586.1 | -
Phenylpropanoate Dioxygenase | H+ + NADH + O2 + Phenylpropanoate → cis-3-(3-carboxyethyl)-3,5-cyclohexadiene-1,2-diol + NAD+ | cytosol | 1.14.12.19 | ECK5_RS14605 or ECK5_RS14610 or (ECK5_RS14625 and ECK5_RS14615) | -
2,3-dihydroxyphenylpropionate dehydrogenase | cis-3-(3-carboxyethyl)-3,5-cyclohexadiene-1,2-diol + NAD+ → 3-(2,3-Dihydroxyphenyl)propanoate + H+ + NADH | cytosol | 1.3.1.87 | ECK5_RS14620 | -
Phenylacetaldehyde:NAD+ Oxidoreductase Phenylalanine Metabolism Styrene Degradation | H2O + NAD+ + phenylacetaldehyde → 2 H+ + NADH + phenylacetate | cytosol | 1.2.1.5 | ECK5_RS20935 | -
Phenylacetate Coenzyme A Ligase | ATP + CoA + phenylacetate → AMP + phenylacetyl-CoA(4-) + Diphosphate | cytosol | 6.2.1.30 | ECK5_RS21000 | -
predicted multicomponent oxygenase/reductase subunit for phenylacetic acid degradation | H2O + O2 + phenylacetyl-CoA(4-) → cis-dihydrodiol derivative of phenylacetyl-CoA | cytosol | 1.14.13.149 | - | -
Beta-ketoadipyl-CoA thiolase | CoA + cis-dihydrodiol derivative of phenylacetyl-CoA + H2O → Acetyl-CoA + 3-hydroxyadipyl-CoA | cytosol | 2.3.1.16 | - | -

Subsystem: Phenylalanine metabolism